One subsystem of modelJoint_HS_ALL_c400 (opencobra/cobratoolbox), a genome-scale metabolic model of Bacteroides thetaiotaomicron VPI-5482: 15 reactions and 18 genes.

reaction | equation | compartment | EC | gene rule | PMID
dihydroxy acid dehydratase 2 3 dihydroxy 3 methylbutanoate | SE23dhmb => SEh2o + SE3mob | cytosol | - | STM3904 | -
2 isopropylmalate synthase | SEh2o + SEaccoa + SE3mob => SEh + SEcoa + SE3c3hmp | cytosol | - | STM0113 | -
2 isopropylmalate hydratase | SEh2o + SE2ippm <=> SE3c3hmp | cytosol | - | (STM0110 and STM0111) or (STM0329 and STM0330) | -
2 aceto 2 hydroxybutanoate synthase | SEh + SEpyr + SE2obut => SEco2 + SE2ahbut | cytosol | - | (STM3795 and STM3796) or (STM3901 and STM3902) | -
ketol acid reductoisomerase 2 Acetolactate | SEh + SEnadph + SE2ahbut <=> SEnadp + SE23dhmp | cytosol | - | STM3909 | -
Dihydroxy acid dehydratase 2 3 dihydroxy 3 methylpentanoate | SE23dhmp => SEh2o + SE3mop | cytosol | - | STM3904 | -
isoleucine transaminase | SEakg + SEile-L <=> SEglu-L + SE3mop | cytosol | - | STM3903 | -
leucine transaminase irreversible | SEglu-L + SE4mop => SEakg + SEleu-L | cytosol | - | STM3903 or STM4248 | -
valine transaminase | SEakg + SEval-L <=> SEglu-L + SE3mob | cytosol | - | STM3903 | -
3 isopropylmalate dehydratase | SE3c2hmp <=> SEh2o + SE2ippm | cytosol | - | (STM0110 and STM0111) or (STM0329 and STM0330) | -
ketol acid reductoisomerase 2 3 dihydroxy 3 methylbutanoate | SEnadp + SE23dhmb <=> SEh + SEnadph + SEalac-S | cytosol | - | STM3909 | -
acetolactate synthase | SEh + 2 SEpyr => SEco2 + SEalac-S | cytosol | - | (STM3795 and STM3796) or (STM3901 and STM3902) | -
2 Oxo 4 methyl 3 carboxypentanoate decarboxylation | SEh + SE3c4mop => SEco2 + SE4mop | cytosol | - | STM0112 | -
3 isopropylmalate dehydrogenase | SEnad + SE3c2hmp => SEh + SEnadh + SE3c4mop | cytosol | - | STM0112 | -
L threonine deaminase | SEthr-L => SEnh4 + SE2obut | cytosol | - | STM3244 or STM1826 or STM2971 or STM3905 | -

Genes: STM3795, STM3796, STM3901, STM3902, STM3904, STM3903, STM0112, STM0110, STM0111, STM0329, STM0330, STM0113, STM3909, STM4248, STM3244, STM1826, STM2971, STM3905

Subsystem: Valine Leucine and Isoleucine Metabolism